One subsystem of Path2Models BMID000000141536, a genome-scale metabolic model of Thermoanaerobacter mathranii (strain DSM 11426 / CIP 108742 / A3): 4 reactions and 7 genes.
The model assigns no subsystems; reactions are grouped by the KEGG pathway of their KEGG reaction, so a group may be only a fragment of its pathway. Arrows are two-way because the pipeline did not curate directions.

1. L-Alanine:NAD+ oxidoreductase (deaminating), EC 1.4.1.1
   H2O + L-alanine zwitterion + NAD(+) ⇌ H(+) + NADH(2-) + NH4(+) + pyruvate  (intracellular)
   Genes: Tmath_0194

2. L-glutamate:NAD+ oxidoreductase (deaminating), EC 1.4.1.2, 1.4.1.3, 1.4.1.4
   H2O + NAD(+) + L-glutamate ⇌ H(+) + NADH(2-) + NH4(+) + 2-oxoglutarate  (intracellular)
   Genes: Tmath_1192 or Tmath_0614 or Tmath_1214 or Tmath_2096

3. acetyl-CoA:phosphate acetyltransferase, EC 2.3.1.8
   CoA + acetyl phosphate(2-) ⇌ acetyl-CoA(4-) + phosphate  (intracellular)
   Genes: Tmath_1339

4. ATP:acetate phosphotransferase, EC 2.7.2.1, 2.7.2.15
   acetyl phosphate(2-) + ADP ⇌ acetate + ATP  (intracellular)
   Genes: Tmath_1338

Subsystem: Taurine and hypotaurine metabolism